One subsystem of Model exported by TranSyT software (ecunha1996/transyt_paper), a genome-scale metabolic model of Escherichia coli str. K-12 substr. MG1655: 1605 reactions and 583 genes (part 1 of 7).
The model file names no subsystems; reactions are grouped by the subsystem or pathway that their identifiers have in BiGG, VMH, KEGG or MetaCyc, so a group may be only a fragment of its pathway.

reaction | equation | compartment | EC | gene rule | PMID
TO1100138 | D-Mannose [external] + Na+ [external] → D-Mannose [internal] + Na+ [internal] | several | - | yihP [b3877] or yidK [b3679] | -
TI0000428 | 2-Oxopropanal [internal] → 2-Oxopropanal [external] | several | - | ompF [b0929] | -
TR0000428 | 2-Oxopropanal [internal] ⇌ 2-Oxopropanal [external] | several | - | ompF [b0929] or phoE [b0241] or ompC [b2215] | -
TI0000415 | Quinol [internal] → Quinol [external] | several | - | ompF [b0929] | -
TR0000415 | Quinol [internal] ⇌ Quinol [external] | several | - | ompF [b0929] or phoE [b0241] or ompC [b2215] | -
TR0000956 | 1-(2-carboxyphenylamino)-1-deoxyribulose 5-phosphate [internal] ⇌ 1-(2-carboxyphenylamino)-1-deoxyribulose 5-phosphate [external] | several | - | ompF [b0929] or phoE [b0241] or ompC [b2215] | -
TO1000309 | H+ [external] + XAN [external] → H+ [internal] + XAN [internal] | several | - | uacT [b2888] or xanP [b3654] or xanQ [b2882] | -
TR1000309 | H+ [external] + XAN [external] ⇌ H+ [internal] + XAN [internal] | several | - | rutG [b1006] | -
TI0008374 | alpha-Mannosylglycerate [internal] → alpha-Mannosylglycerate [external] | several | - | ompF [b0929] | -
TR0008374 | alpha-Mannosylglycerate [internal] ⇌ alpha-Mannosylglycerate [external] | several | - | ompF [b0929] or phoE [b0241] or ompC [b2215] | -
TI0000408 | Pantoate [internal] → Pantoate [external] | several | - | ompF [b0929] | -
TR0000408 | Pantoate [internal] ⇌ Pantoate [external] | several | - | ompF [b0929] or phoE [b0241] or ompC [b2215] | -
TO1102784 | 2,3-Dioxo-L-gulonate [external] + Na+ [external] → Na+ [internal] + 2,3-Dioxo-L-gulonate [internal] | several | - | yiaM [b3577] and yiaN [b3578] and yiaO [b3579] | -
TO1000781 | 5-Dehydrogluconate [external] + H+ [external] → H+ [internal] + 5-Dehydrogluconate [internal] | several | - | yjhF [b4296] or idnT [b4265] or gntT [b3415] or gntU [b4476] | -
TO0015576 | undecaprenyl phosphate-4-amino-4-deoxy-L-arabinose [external] → undecaprenyl phosphate-4-amino-4-deoxy-L-arabinose [internal] | several | - | arnF [b2258] and arnE [b4544] | -
TI0002654 | 4-Methyl-5--2-phosphoethyl-thiazole [internal] → 4-Methyl-5--2-phosphoethyl-thiazole [external] | several | - | ompF [b0929] | -
TR0002654 | 4-Methyl-5--2-phosphoethyl-thiazole [internal] ⇌ 4-Methyl-5--2-phosphoethyl-thiazole [external] | several | - | ompF [b0929] or phoE [b0241] or ompC [b2215] | -
TR0000521 | dTDP-4-oxo-6-deoxy-D-glucose [internal] ⇌ dTDP-4-oxo-6-deoxy-D-glucose [external] | several | - | ompF [b0929] or phoE [b0241] or ompC [b2215] | -
TI0000464 | alpha-Tolualdehyde [internal] → alpha-Tolualdehyde [external] | several | - | ompF [b0929] | -
TR0000464 | alpha-Tolualdehyde [internal] ⇌ alpha-Tolualdehyde [external] | several | - | ompF [b0929] or phoE [b0241] or ompC [b2215] | -
TO0000067 | H+ [external] → H+ [internal] | several | - | (tolR [b0738] and tolQ [b0737]) or mscL [b3291] or ompF [b0929] or yicG [b3646] or lamB [b4036] or yadS [b0157] | -
TI0002636 | 4-Methyl-5--2-hydroxyethyl-thiazole [internal] → 4-Methyl-5--2-hydroxyethyl-thiazole [external] | several | - | ompF [b0929] | -
TR0002636 | 4-Methyl-5--2-hydroxyethyl-thiazole [internal] ⇌ 4-Methyl-5--2-hydroxyethyl-thiazole [external] | several | - | ompF [b0929] or phoE [b0241] or ompC [b2215] | -
TI0000450 | Methyl sulfide [internal] → Methyl sulfide [external] | several | - | ompF [b0929] | -
TR0000450 | Methyl sulfide [internal] ⇌ Methyl sulfide [external] | several | - | ompF [b0929] or phoE [b0241] or ompC [b2215] | -
TO1100154 | Na+ [external] + Xylose [external] → Na+ [internal] + Xylose [internal] | several | - | xylE [b4031] or galP [b2943] or araE [b2841] or yihP [b3877] or yidK [b3679] | -
TR1000396 | L-Rhamnose [external] + H+ [external] ⇌ H+ [internal] + L-Rhamnose [internal] | several | - | rhaT [b3907] | -
TO1000751 | H+ [external] + L-Fucose [external] → H+ [internal] + L-Fucose [internal] | several | - | yihP [b3877] | -
TR1000751 | H+ [external] + L-Fucose [external] ⇌ H+ [internal] + L-Fucose [internal] | several | - | fucP [b2801] | -
TR1100751 | Na+ [external] + L-Fucose [external] ⇌ Na+ [internal] + L-Fucose [internal] | several | - | fucP [b2801] | -
TI0000441 | (CH3)3N [internal] → (CH3)3N [external] | several | - | ompF [b0929] | -
TR0000441 | (CH3)3N [internal] ⇌ (CH3)3N [external] | several | - | ompF [b0929] or phoE [b0241] or ompC [b2215] | -
TO1100164 | Na+ [external] + Glucuronate [external] → Glucuronate [internal] + Na+ [internal] | several | - | exuT [b3093] | -
TO3000836 | ATP [internal] + H2O [internal] + Thiamin [external] → Thiamin [internal] + H+ [internal] + ADP [internal] + Phosphate [internal] | several | - | (thiP [b0067] and thiQ [b0066] and thiB [b0068]) or (btuC [b1711] and btuF [b0158] and btuD [b1709]) | -
TR0000971 | Na+ [internal] ⇌ Na+ [external] | several | - | ybhM [b0787] or hscA [b2526] or pppA [b2972] or yneE [b1520] or ompF [b0929] or phoE [b0241] or ompC [b2215] or dnaK [b0014] or yccA [b0970] | -
TO3000838 | ATP [internal] + Ferroxamine [external] + H2O [internal] → H+ [internal] + Phosphate [internal] + ADP [internal] + Ferroxamine [internal] | several | - | fhuC [b0151] and fhuB [b0153] and fhuD [b0152] | -
TI2903649 | Phosphate [internal] + D-glucose-6-phosphate [external] → Phosphate [external] + D-glucose-6-phosphate [internal] | several | - | glpT [b2240] or uhpC [b3667] | -
TR2900123 | Phosphate [internal] + D-glucose-6-phosphate [external] ⇌ Phosphate [external] + D-glucose-6-phosphate [internal] | several | - | uhpT [b3666] | -
TO0000971 | Na+ [external] → Na+ [internal] | several | - | (tolR [b0738] and tolQ [b0737]) or mscL [b3291] or mdtK [b1663] or ompF [b0929] or yicG [b3646] or lamB [b4036] or yadS [b0157] | -
TI0000811 | (CH3)3NO [internal] → (CH3)3NO [external] | several | - | ompF [b0929] | -
TR0000811 | (CH3)3NO [internal] ⇌ (CH3)3NO [external] | several | - | ompF [b0929] or phoE [b0241] or ompC [b2215] | -
TR0004918 | D-Glycero-D-manno-heptose7-phosphate [internal] ⇌ D-Glycero-D-manno-heptose7-phosphate [external] | several | - | ompF [b0929] or phoE [b0241] or ompC [b2215] | -
TZ2900069 | H+ [external] + K+ [internal] → H+ [internal] + K+ [external] | several | - | (kefC [b0047] and kefF [b0046]) or (kefB [b3350] and kefG [b3351]) or mdfA [b0842] or chaA [b1216] or mdtM [b4337] or zitB [b0752] | -
TZ2900002 | H+ [internal] + Na+ [external] ⇌ Na+ [internal] + H+ [external] | several | - | yjcE [b4065] or cvrA [b1191] | -
TZ2900004 | 2 Na+ [internal] + 3 H+ [external] ⇌ 3 H+ [internal] + 2 Na+ [external] | several | - | nhaB [b1186] | -
TZ2900009 | 2 H+ [external] + K+ [internal] ⇌ 2 H+ [internal] + K+ [external] | several | - | mdfA [b0842] or mdtM [b4337] | -
TO1015380 | 5'-deoxyribose [external] + H+ [external] → 5'-deoxyribose [internal] + H+ [internal] | several | - | yihP [b3877] | -
TR1002511 | Bis(5'-adenosyl) pentaphosphate [external] + H+ [internal] ⇌ Bis(5'-adenosyl) pentaphosphate [internal] + H+ [external] | several | - | nupC [b2393] | -
TR0002511 | Bis(5'-adenosyl) pentaphosphate [external] ⇌ Bis(5'-adenosyl) pentaphosphate [internal] | several | - | yfeN [b2408] | -
TR1102511 | Bis(5'-adenosyl) pentaphosphate [external] + Na+ [external] ⇌ Bis(5'-adenosyl) pentaphosphate [internal] + Na+ [internal] | several | - | nupC [b2393] | -
TO1100105 | Na+ [external] + D-Ribose [external] → Na+ [internal] + D-Ribose [internal] | several | - | yihP [b3877] or yidK [b3679] | -
TO0000924 | AppppA [external] → AppppA [internal] | several | - | tsx [b0411] | -
TR1000924 | AppppA [external] + H+ [internal] ⇌ AppppA [internal] + H+ [external] | several | - | nupC [b2393] | -
TR0000924 | AppppA [external] ⇌ AppppA [internal] | several | - | yfeN [b2408] | -
TR1100924 | AppppA [external] + Na+ [external] ⇌ AppppA [internal] + Na+ [internal] | several | - | nupC [b2393] | -
TR1103279 | Deoxyinosine [external] + Na+ [external] ⇌ Na+ [internal] + Deoxyinosine [internal] | several | - | nupC [b2393] | -
TR0003279 | Deoxyinosine [external] ⇌ Deoxyinosine [internal] | several | - | yfeN [b2408] | -
TR1003279 | Deoxyinosine [external] + H+ [internal] ⇌ H+ [external] + Deoxyinosine [internal] | several | - | nupC [b2393] | -
TZ2900010 | Na+ [internal] + 2 H+ [external] ⇌ 2 H+ [internal] + Na+ [external] | several | - | nhaA [b0019] or mdfA [b0842] or mdtM [b4337] | -
TR0000116 | Methanol [internal] ⇌ Methanol [external] | several | - | ompF [b0929] or phoE [b0241] or ompC [b2215] | -
TZ2900024 | Na+ [internal] + H+ [external] → H+ [internal] + Na+ [external] | several | - | mdfA [b0842] or chaA [b1216] or mdtM [b4337] | -
TR0000103 | PRPP [internal] ⇌ PRPP [external] | several | - | ompF [b0929] or phoE [b0241] or ompC [b2215] | -
TO1015390 | N-Acetyl-D-galactosamine 1-phosphate [external] + H+ [external] → H+ [internal] + N-Acetyl-D-galactosamine 1-phosphate [internal] | several | - | yihP [b3877] | -
TR0000162 | Aminoethanol [external] ⇌ Aminoethanol [internal] | several | - | eutH [b2452] | -
TR0001011 | Butanal [internal] ⇌ Butanal [external] | several | - | ompF [b0929] or phoE [b0241] or ompC [b2215] | -
TR0000169 | 3-Phosphoglycerate [internal] ⇌ 3-Phosphoglycerate [external] | several | - | ompF [b0929] or phoE [b0241] or ompC [b2215] | -
TR0000168 | 2,3-Dihydroxybenzoate [internal] ⇌ 2,3-Dihydroxybenzoate [external] | several | - | ompF [b0929] or phoE [b0241] or ompC [b2215] | -
TO1100924 | AppppA [external] + Na+ [external] → AppppA [internal] + Na+ [internal] | several | - | nupX [b2161] | -
TR6900006 | NADH [internal] + NADP [internal] + H+ [external] ⇌ NADPH [internal] + H+ [internal] + NAD [internal] | several | - | pntB [b1602] and pntA [b1603] | -
TR0000152 | Agmatine [internal] ⇌ Agmatine [external] | several | - | ompF [b0929] or phoE [b0241] or ompC [b2215] | -
TR2900127 | L-Arginine [external] + Agmatine [internal] ⇌ Agmatine [external] + L-Arginine [internal] | several | - | adiC [b4115] | -
TI2000051 | L-Arginine [internal] + H+ [external] → L-Arginine [external] + H+ [internal] | several | - | ydgI [b1605] or rhtC [b3823] | -
TO2902872 | L-Arginine [external] + Agmatine [internal] → Agmatine [external] + L-Arginine [internal] | several | - | ydgI [b1605] | -
TI0000051 | L-Arginine [internal] → L-Arginine [external] | several | - | yedA [b1959] or ompF [b0929] or lysO [b0874] or ychE [b1242] or yddG [b1473] | -
TR1000051 | L-Arginine [external] + H+ [external] ⇌ H+ [internal] + L-Arginine [internal] | several | - | ansP [b1453] | -
TR0000051 | L-Arginine [internal] ⇌ L-Arginine [external] | several | - | eutQ [b2460] or ompF [b0929] or phoE [b0241] or ompC [b2215] | -
TO1000051 | L-Arginine [external] + H+ [external] → H+ [internal] + L-Arginine [internal] | several | - | cyuP [b3110] or mmuP [b0260] or yqeG [b2845] or yhjV [b3539] or lysP [b2156] or ybaT [b0486] | -
TR2000051 | L-Arginine [internal] + H+ [external] ⇌ L-Arginine [external] + H+ [internal] | several | - | ydgI [b1605] or yahN [b0328] or adiC [b4115] | -
TO0000051 | L-Arginine [external] → L-Arginine [internal] | several | - | yjiH [b4330] | -
TI1000051 | H+ [internal] + L-Arginine [internal] → L-Arginine [external] + H+ [external] | several | - | argO [b2923] | -
TO3000155 | L-Arginine [external] + ATP [internal] + H2O [internal] → H+ [internal] + L-Arginine [internal] + Phosphate [internal] + ADP [internal] | several | - | (artP [b0864] and artI [b0863] and artQ [b0862] and artM [b0861] and artJ [b0860]) or (hisJ [b2309] and hisP [b2306] and hisM [b2307] and hisQ [b2308] and argT [b2310]) or (hisP [b2306] and hisM [b2307] and hisQ [b2308] and argT [b2310]) or (hisP [b2306] and tcyL [b1918]) or (hisP [b2306] and hisM [b2307] and artQ [b0862] and artJ [b0860]) or (gltI [b0655] and gltJ [b0654] and gltK [b0653] and gltL [b0652]) | -
TR6900003 | NADH [internal] + 5 H+ [internal] + Ubiquinone-8 [internal] ⇌ NAD [internal] + 4 H+ [external] + Ubiquinol-8 [internal] | several | - | nuoH [b2282] and nuoG [b2283] and nuoF [b2284] and nuoE [b2285] and nuoJ [b2280] and nuoI [b2281] and nuoK [b2279] and nuoC [b2286] and nuoN [b2276] and nuoB [b2287] and nuoA [b2288] and nuoM [b2277] and nuoL [b2278] | -
TZ4900059 | GLUM [external] + Phosphoenolpyruvate [internal] → Pyruvate [internal] + D-Glucosamine phosphate [internal] | several | - | manX [b1817] and manY [b1818] and manZ [b1819] and ptsH [b2415] and ptsI [b2416] | -
TI0000020 | Pyruvate [internal] → Pyruvate [external] | several | - | ompF [b0929] | -
TR0000020 | Pyruvate [external] ⇌ Pyruvate [internal] | several | - | ompF [b0929] or phoE [b0241] or ompC [b2215] | -
TO1100020 | Na+ [external] + Pyruvate [external] → Pyruvate [internal] + Na+ [internal] | several | - | actP [b4067] | -
TI0000288 | D-Glucosamine phosphate [internal] → D-Glucosamine phosphate [external] | several | - | ompF [b0929] | -
TR0000288 | D-Glucosamine phosphate [internal] ⇌ D-Glucosamine phosphate [external] | several | - | ompF [b0929] or phoE [b0241] or ompC [b2215] | -
TZ4900058 | Phosphoenolpyruvate [internal] + N-Acetyl-D-mannosamine [external] → Pyruvate [internal] + N-Acetylmannosamine 6-phosphate [internal] | several | - | manX [b1817] and manY [b1818] and manZ [b1819] and ptsH [b2415] and ptsI [b2416] | -
TI0000095 | Glycerone-phosphate [internal] → Glycerone-phosphate [external] | several | - | ompF [b0929] | -
TR0000095 | Glycerone-phosphate [internal] ⇌ Glycerone-phosphate [external] | several | - | ompF [b0929] or phoE [b0241] or ompC [b2215] | -
TI2000043 | UDP-galactose [internal] + H+ [external] → H+ [internal] + UDP-galactose [external] | several | - | setA [b0070] | -
TZ4900040 | Phosphoenolpyruvate [internal] + 2-Deoxy-D-glucose [external] → 2-Deoxy-D-glucose 6-phosphate [internal] + Pyruvate [internal] | several | - | (manX [b1817] and manY [b1818] and manZ [b1819] and ptsH [b2415] and ptsI [b2416]) or (ptsG [b1101] and ptsH [b2415] and ptsI [b2416]) | -
TZ4900041 | D-Mannose [external] + Phosphoenolpyruvate [internal] → Pyruvate [internal] + D-mannose-6-phosphate [internal] | several | - | (manX [b1817] and manY [b1818] and manZ [b1819] and ptsH [b2415] and ptsI [b2416]) or (ptsG [b1101] and ptsH [b2415] and ptsI [b2416]) | -
TR2900121 | Phosphate [external] + D-mannose-6-phosphate [internal] ⇌ Phosphate [internal] + D-mannose-6-phosphate [external] | several | - | uhpT [b3666] | -
TZ4900043 | Phosphoenolpyruvate [internal] + 2-Deoxy-D-glucose [external] → 2-Deoxy-D-glucose 6-phosphate [internal] + Pyruvate [internal] | several | - | manX [b1817] and manY [b1818] and manZ [b1819] and ptsH [b2415] and ptsI [b2416] | -
TO3000360 | ATP [internal] + H2O [internal] + Riboflavin [external] → Riboflavin [internal] + H+ [internal] + ADP [internal] + Phosphate [internal] | several | - | btuC [b1711] and btuF [b0158] and btuD [b1709] | -
TR1900004 | 3 Na+ [external] + Phosphate [external] ⇌ 3 Na+ [internal] + Phosphate [internal] | several | - | yjbB [b4020] | -
TZ4900049 | N-Acetyl-D-glucosamine [external] + Phosphoenolpyruvate [internal] → N-Acetyl-D-glucosamine 6-phosphate [internal] + Pyruvate [internal] | several | - | (manX [b1817] and manY [b1818] and manZ [b1819] and ptsH [b2415] and ptsI [b2416]) or (nagE [b0679] and ptsH [b2415] and ptsI [b2416]) | -
TI0000293 | N-Acetyl-D-glucosamine 6-phosphate [internal] → N-Acetyl-D-glucosamine 6-phosphate [external] | several | - | ompF [b0929] | -
TR0000293 | N-Acetyl-D-glucosamine 6-phosphate [internal] ⇌ N-Acetyl-D-glucosamine 6-phosphate [external] | several | - | ompF [b0929] or phoE [b0241] or ompC [b2215] | -
TR0002799 | Methylisocitrate [internal] ⇌ Methylisocitrate [external] | several | - | ompF [b0929] or phoE [b0241] or ompC [b2215] | -
TR0000136 | 4-Hydroxybenzoate [internal] ⇌ 4-Hydroxybenzoate [external] | several | - | ompF [b0929] or phoE [b0241] or ompC [b2215] | -
TR2000136 | 4-Hydroxybenzoate [internal] + H+ [external] ⇌ H+ [internal] + 4-Hydroxybenzoate [external] | several | - | aaeB [b3240] or aaeA [b3241] or ydhJ [b1644] | -
TZ2900085 | 2 H2O [internal] + H+ [external] → H+ [internal] + 2 H2O [external] | several | - | clcA [b0155] | -
TR0002371 | D-Tagatose 1,6-biphosphate [internal] ⇌ D-Tagatose 1,6-biphosphate [external] | several | - | ompF [b0929] or phoE [b0241] or ompC [b2215] | -
TI0015582 | Undecaprenyl-diphospho N-acetylglucosamine-N-acetylmannosaminuronate-N-acetamido-4,6-dideoxy-D-galactose [internal] → Undecaprenyl-diphospho N-acetylglucosamine-N-acetylmannosaminuronate-N-acetamido-4,6-dideoxy-D-galactose [external] | several | - | wzxE [b3792] | -
TR0002361 | 4-Hydroxyphenylacetaldehyde [internal] ⇌ 4-Hydroxyphenylacetaldehyde [external] | several | - | ompF [b0929] or phoE [b0241] or ompC [b2215] | -
TO3001250 | ATP [internal] + Cbl [external] + H2O [internal] → H+ [internal] + Phosphate [internal] + ADP [internal] + Cbl [internal] | several | - | btuC [b1711] and btuF [b0158] and btuD [b1709] | -
TR1100139 | Na+ [external] + Glycolate [external] ⇌ Glycolate [internal] + Na+ [internal] | several | - | actP [b4067] | -
TR1000139 | Glycolate [external] + H+ [external] ⇌ H+ [internal] + Glycolate [internal] | several | - | actP [b4067] | -
TO3000795 | ATP [internal] + L-Methionine S-oxide [external] + H2O [internal] → H+ [internal] + ADP [internal] + Phosphate [internal] + L-Methionine S-oxide [internal] | several | - | metN [b0199] and metI [b0198] and metQ [b0197] | -
TO1026527 | 4-aminobenzoyl-glutamate [external] + H+ [external] → 4-aminobenzoyl-glutamate [internal] + H+ [internal] | several | - | abgT [b1336] | -
TO0000142 | Acetoacetate [external] → Acetoacetate [internal] | several | - | atoE [b2223] | -
TI0000012 | PPi [internal] → PPi [external] | several | - | mscL [b3291] or mscS [b2924] or ompF [b0929] or mscM [b4159] or mscK [b0465] | -
TI0000013 | NH3 [internal] → NH3 [external] | several | - | mscL [b3291] or mscS [b2924] or ompF [b0929] or amtB [b0451] or mscM [b4159] or mscK [b0465] | -
TI0000015 | FAD [internal] → FAD [external] | several | - | yeeO [b1985] | -
TI0015549 | phospho-heptosyl-heptosyl-kdo2-lipidA [internal] → phospho-heptosyl-heptosyl-kdo2-lipidA [external] | several | - | yjbH [b4029] or yghQ [b2983] or lptD [b0054] or gfcD [b0984] | -
TO1000396 | L-Rhamnose [external] + H+ [external] → H+ [internal] + L-Rhamnose [internal] | several | - | yihP [b3877] | -
TO1000397 | L-Ribulose [external] + H+ [external] → H+ [internal] + L-Ribulose [internal] | several | - | yihP [b3877] | -
TI0000009 | Phosphate [internal] → Phosphate [external] | several | - | mscL [b3291] or mscS [b2924] or ompF [b0929] or mscM [b4159] or mscK [b0465] | -
TI0015550 | phospho-heptosyl-phospho-heptosyl-heptosyl-kdo2-lipidA [internal] → phospho-heptosyl-phospho-heptosyl-heptosyl-kdo2-lipidA [external] | several | - | yjbH [b4029] or yghQ [b2983] or lptD [b0054] or gfcD [b0984] | -
TI0000001 | H2O [internal] → H2O [external] | several | - | mscL [b3291] or mscS [b2924] or ompF [b0929] or mscM [b4159] or mscK [b0465] | -
TO1000383 | Shikimate [external] + H+ [external] → H+ [internal] + Shikimate [internal] | several | - | proP [b4111] or ydfJ [b1543] or shiA [b1981] | -
TO1100082 | Na+ [external] + D-Fructose [external] → Na+ [internal] + D-Fructose [internal] | several | - | xylE [b4031] or yihP [b3877] or yidK [b3679] | -
TI0003585 | KDO-lipid IV(A) [internal] → KDO-lipid IV(A) [external] | several | - | yjbH [b4029] or yghQ [b2983] or lptD [b0054] or gfcD [b0984] | -
TI0003586 | kdo2-lipid iva [internal] → kdo2-lipid iva [external] | several | - | yjbH [b4029] or yghQ [b2983] or lptD [b0054] or gfcD [b0984] | -
TI0003587 | kdo2-lipid a [internal] → kdo2-lipid a [external] | several | - | yjbH [b4029] or yghQ [b2983] or lptD [b0054] or gfcD [b0984] | -
TI0000071 | Acetaldehyde [internal] → Acetaldehyde [external] | several | - | ompF [b0929] | -
TR0000071 | Acetaldehyde [internal] ⇌ Acetaldehyde [external] | several | - | ompF [b0929] or phoE [b0241] or ompC [b2215] | -
TO1002511 | Bis(5'-adenosyl) pentaphosphate [external] + H+ [external] → Bis(5'-adenosyl) pentaphosphate [internal] + H+ [internal] | several | - | nupX [b2161] or nupC [b2393] | -
TI0000067 | H+ [internal] → H+ [external] | several | - | mscL [b3291] or mscS [b2924] or ompF [b0929] or mscM [b4159] or mscK [b0465] | -
TO0000104 | BIOT [external] → BIOT [internal] | several | - | yhhQ [b3471] or bioP [b3827] | -
TI0000061 | Phosphoenolpyruvate [internal] → Phosphoenolpyruvate [external] | several | - | ompF [b0929] | -
TR0000061 | Phosphoenolpyruvate [internal] ⇌ Phosphoenolpyruvate [external] | several | - | ompF [b0929] or phoE [b0241] or ompC [b2215] | -
TI0000055 | Formaldehyde [internal] → Formaldehyde [external] | several | - | ompF [b0929] | -
TR0000055 | Formaldehyde [internal] ⇌ Formaldehyde [external] | several | - | ompF [b0929] or phoE [b0241] or ompC [b2215] | -
TI3000004 | ATP [internal] + NH3 [internal] + H2O [internal] → H+ [internal] + ADP [internal] + NH3 [external] + Phosphate [internal] | several | - | ybbP [b0496] and ybbA [b0495] | -
TO3000331 | ATP [internal] + H2O [internal] + BIOT [external] → H+ [internal] + Phosphate [internal] + ADP [internal] + BIOT [internal] | several | - | btuC [b1711] and btuF [b0158] and btuD [b1709] | -
TI0000050 | FMN [internal] → FMN [external] | several | - | yeeO [b1985] | -
TO3000327 | ATP [internal] + L-Rhamnulose [external] + H2O [internal] → H+ [internal] + Phosphate [internal] + ADP [internal] + L-Rhamnulose [internal] | several | - | (ytfT [b4230] and ytfR [b4485] and yjfF [b4231] and ytfQ [b4227]) or (yphE [b2547] and yphF [b2548] and yphD [b2546]) | -
TI3000010 | H+ [internal] + ATP [internal] + H2O [internal] → Phosphate [internal] + ADP [internal] + 2 H+ [external] | several | - | ybbP [b0496] and ybbA [b0495] | -
TI0000047 | Formate [internal] → Formate [external] | several | - | ompF [b0929] | -
TR0000047 | Formate [internal] ⇌ Formate [external] | several | - | focB [b2492] or ompF [b0929] or phoE [b0241] or ompC [b2215] | -
TR2000047 | Formate [internal] + H+ [external] ⇌ H+ [internal] + Formate [external] | several | - | focA [b0904] | -
TZ6900050 | 2 H+ [internal] + Menaquinone 8 [internal] + Formate [external] → Menaquinol 8 [internal] + CO2 [external] + H+ [external] | several | - | fdnI [b1476] and fdnG [b1474] and fdnH [b1475] | -
TI6900032 | 2 Menaquinol 8 [internal] + 8 H+ [internal] + O2 [internal] → 2 Menaquinone 8 [internal] + 2 H2O [internal] + 8 H+ [external] | several | - | (cyoD [b0429] and cyoC [b0430] and cyoA [b0432] and cyoB [b0431]) or cydX [b4515] | -
TI6900007 | NADH [internal] + 5 H+ [internal] + Menaquinone 8 [internal] → NAD [internal] + 4 H+ [external] + Menaquinol 8 [external] | several | - | nuoH [b2282] and nuoG [b2283] and nuoF [b2284] and nuoE [b2285] and nuoJ [b2280] and nuoI [b2281] and nuoK [b2279] and nuoC [b2286] and nuoN [b2276] and nuoB [b2287] and nuoA [b2288] and nuoM [b2277] and nuoL [b2278] | -
TZ6900016 | 2 H+ [internal] + Nitrate [internal] + Menaquinol 8 [external] → Nitrite [internal] + H2O [internal] + 2 H+ [external] + Menaquinone 8 [external] | several | - | (torZ [b1872] and torY [b1873]) or (narI [b1227] and narG [b1224] and narH [b1225]) or (ynfH [b1590] and ynfE [b1587] and ynfF [b1588] and ynfG [b1589]) or (fdnI [b1476] and fdnG [b1474] and fdnH [b1475]) or (narV [b1465] and narY [b1467] and narZ [b1468]) or (ynfE [b1587] and ydhU [b1670] and ydhX [b1671]) or (torD [b0998] and torA [b0997] and torC [b0996]) or (dmsC [b0896] and dmsB [b0895] and dmsA [b0894]) | -
TI2000075 | Nitrite [internal] + H+ [external] → Nitrite [external] + H+ [internal] | several | - | narU [b1469] | -
TO0000075 | Nitrite [external] → Nitrite [internal] | several | - | mscL [b3291] or ompF [b0929] or phoE [b0241] or ompC [b2215] or yicG [b3646] or lamB [b4036] or nanC [b4311] or yadS [b0157] or nirC [b3367] | -
TZ2900088 | 2 Nitrite [internal] + H+ [external] → 2 Nitrite [external] + H+ [internal] | several | - | clcA [b0155] | -
TO1100075 | Nitrite [external] + Na+ [external] → Nitrite [internal] + Na+ [internal] | several | - | (narU [b1469] and narK [b1223]) or yfbS [b2292] | -
TI0000075 | Nitrite [internal] → Nitrite [external] | several | - | mscL [b3291] or mscS [b2924] or ompF [b0929] or mscM [b4159] or mscK [b0465] or nirC [b3367] | -
TR0000075 | Nitrite [internal] ⇌ Nitrite [external] | several | - | hscA [b2526] or ompA [b0957] or yneE [b1520] or ompF [b0929] or phoE [b0241] or yfdC [b2347] or ompC [b2215] or dnaK [b0014] | -
TO1000075 | Nitrite [external] + H+ [external] → H+ [internal] + Nitrite [internal] | several | - | (narU [b1469] and narK [b1223]) or yfbS [b2292] | -
TI1100075 | Nitrite [internal] + Na+ [internal] → Nitrite [external] + Na+ [external] | several | - | narU [b1469] and narK [b1223] | -
TO2903037 | Nitrite [external] + Nitrate [internal] → Nitrite [internal] + Nitrate [external] | several | - | narU [b1469] | -
TI1000075 | H+ [internal] + Nitrite [internal] → Nitrite [external] + H+ [external] | several | - | narU [b1469] and narK [b1223] | -
TI2903794 | Nitrite [internal] + Nitrate [external] → Nitrite [external] + Nitrate [internal] | several | - | narU [b1469] | -
TZ2900090 | H+ [external] + 2 Nitrate [internal] → H+ [internal] + 2 Nitrate [external] | several | - | clcA [b0155] | -
TO1100209 | Na+ [external] + Nitrate [external] → Na+ [internal] + Nitrate [internal] | several | - | (narU [b1469] and narK [b1223]) or yfbS [b2292] | -
TI1000209 | H+ [internal] + Nitrate [internal] → Nitrate [external] + H+ [external] | several | - | narU [b1469] and narK [b1223] | -
TR0000209 | Nitrate [internal] ⇌ Nitrate [external] | several | - | hscA [b2526] or ompA [b0957] or yneE [b1520] or ompF [b0929] or phoE [b0241] or ompC [b2215] or dnaK [b0014] | -
TO0000209 | Nitrate [external] → Nitrate [internal] | several | - | mscL [b3291] or ompF [b0929] or phoE [b0241] or ompC [b2215] or yicG [b3646] or lamB [b4036] or nanC [b4311] or yadS [b0157] or nirC [b3367] | -
TI0000209 | Nitrate [internal] → Nitrate [external] | several | - | mscL [b3291] or mscS [b2924] or ompF [b0929] or mscM [b4159] or mscK [b0465] | -
TO1000209 | Nitrate [external] + H+ [external] → H+ [internal] + Nitrate [internal] | several | - | (narU [b1469] and narK [b1223]) or yfbS [b2292] | -
TI6900118 | Menaquinol 8 [internal] + 2 H+ [internal] + Nitrate [internal] → Nitrite [internal] + Menaquinone 8 [internal] + H2O [internal] + 2 H+ [external] | several | - | (narI [b1227] and narG [b1224] and narH [b1225]) or (narV [b1465] and narY [b1467] and narZ [b1468]) | -
TR2015500 | Menaquinone 8 [internal] + H+ [external] ⇌ H+ [internal] + Menaquinone 8 [external] | several | - | kefC [b0047] and kefF [b0046] | -
TO3001941 | ATP [internal] + H2O [internal] + Menaquinone 8 [external] → H+ [internal] + Menaquinone 8 [internal] + Phosphate [internal] + ADP [internal] | several | - | btuC [b1711] and btuF [b0158] and btuD [b1709] | -
TZ6900041 | Formate [internal] + 2 H+ [external] + Menaquinone 8 [external] → H+ [internal] + CO2 [internal] + Menaquinol 8 [external] | several | - | (torZ [b1872] and torY [b1873]) or (narI [b1227] and narG [b1224] and narH [b1225]) or (ynfH [b1590] and ynfE [b1587] and ynfF [b1588] and ynfG [b1589]) or (fdnI [b1476] and fdnG [b1474] and fdnH [b1475]) or (narV [b1465] and narY [b1467] and narZ [b1468]) or (ynfE [b1587] and ydhU [b1670] and ydhX [b1671]) or (torD [b0998] and torA [b0997] and torC [b0996]) or (dmsC [b0896] and dmsB [b0895] and dmsA [b0894]) | -
TI6900113 | 2 H+ [internal] + Ubiquinol-8 [internal] + Nitrate [internal] → Nitrite [internal] + H2O [internal] + 2 H+ [external] + Ubiquinone-8 [internal] | several | - | narI [b1227] and narG [b1224] and narH [b1225] | -
TZ6900009 | 2 H+ [internal] + Ubiquinol-8 [external] + Nitrate [internal] → Nitrite [internal] + H2O [internal] + 2 H+ [external] + Ubiquinone-8 [external] | several | - | (torZ [b1872] and torY [b1873]) or (narI [b1227] and narG [b1224] and narH [b1225]) or (ynfH [b1590] and ynfE [b1587] and ynfF [b1588] and ynfG [b1589]) or (fdnI [b1476] and fdnG [b1474] and fdnH [b1475]) or (narV [b1465] and narY [b1467] and narZ [b1468]) or (ynfE [b1587] and ydhU [b1670] and ydhX [b1671]) or (torD [b0998] and torA [b0997] and torC [b0996]) or (dmsC [b0896] and dmsB [b0895] and dmsA [b0894]) | -
TI1100209 | Na+ [internal] + Nitrate [internal] → Na+ [external] + Nitrate [external] | several | - | narU [b1469] and narK [b1223] | -
TO3000325 | ATP [internal] + L-Rhamnose [external] + H2O [internal] → H+ [internal] + ADP [internal] + Phosphate [internal] + L-Rhamnose [internal] | several | - | (ytfT [b4230] and ytfR [b4485] and yjfF [b4231] and ytfQ [b4227]) or (yphE [b2547] and yphF [b2548] and yphD [b2546]) | -
TO3000318 | ATP [internal] + D-Ribose [external] + H2O [internal] → H+ [internal] + Phosphate [internal] + ADP [internal] + D-Ribose [internal] | several | - | (ytfT [b4230] and ytfR [b4485] and yjfF [b4231] and ytfQ [b4227]) or (yphE [b2547] and yphF [b2548] and yphD [b2546]) | -
TI0015520 | O16 antigen undecaprenyl diphosphate [internal] → O16 antigen undecaprenyl diphosphate [external] | several | - | rfbX [b2037] | -
TO1100259 | Na+ [external] + D-Lyxulose [external] → D-Lyxulose [internal] + Na+ [internal] | several | - | yihP [b3877] or yidK [b3679] | -
TO0015495 | Maltopentaose [external] → Maltopentaose [internal] | several | - | lamB [b4036] or nanC [b4311] | -
TO1100258 | D-Ribulose [external] + Na+ [external] → D-Ribulose [internal] + Na+ [internal] | several | - | yihP [b3877] or yidK [b3679] | -
TO1000412 | Deoxyuridine [external] + H+ [external] → Deoxyuridine [internal] + H+ [internal] | several | - | nupX [b2161] or nupC [b2393] | -
TR1000412 | H+ [internal] + Deoxyuridine [external] ⇌ Deoxyuridine [internal] + H+ [external] | several | - | nupC [b2393] | -
TR0000412 | Deoxyuridine [external] ⇌ Deoxyuridine [internal] | several | - | yfeN [b2408] | -
TR1100412 | Na+ [external] + Deoxyuridine [external] ⇌ Deoxyuridine [internal] + Na+ [internal] | several | - | nupC [b2393] | -
TO1100261 | Na+ [external] + L-Lyxulose [external] → Na+ [internal] + L-Lyxulose [internal] | several | - | yihP [b3877] or yidK [b3679] | -
TI2000831 | L-Rhamnulose 1-phosphate [internal] + H+ [external] → H+ [internal] + L-Rhamnulose 1-phosphate [external] | several | - | glpT [b2240] or uhpC [b3667] | -
TO1100232 | Neu5Ac [external] + Na+ [external] → Na+ [internal] + Neu5Ac [internal] | several | - | yihP [b3877] or yidK [b3679] | -
TR1100232 | Neu5Ac [external] + Na+ [external] ⇌ Na+ [internal] + Neu5Ac [internal] | several | - | nanX [b4279] or nanT [b3224] | -
TR1000232 | Neu5Ac [external] + H+ [external] ⇌ H+ [internal] + Neu5Ac [internal] | several | - | nanX [b4279] or nanT [b3224] | -
TO1000438 | Deoxyadenosine [external] + H+ [external] → H+ [internal] + Deoxyadenosine [internal] | several | - | nupX [b2161] or nupC [b2393] | -
TR0000438 | Deoxyadenosine [external] ⇌ Deoxyadenosine [internal] | several | - | yfeN [b2408] | -
TR1000438 | H+ [internal] + Deoxyadenosine [external] ⇌ Deoxyadenosine [internal] + H+ [external] | several | - | nupC [b2393] | -
TR1100438 | Na+ [external] + Deoxyadenosine [external] ⇌ Deoxyadenosine [internal] + Na+ [internal] | several | - | nupC [b2393] | -
TO1100249 | Na+ [external] + Uridine [external] → Na+ [internal] + Uridine [internal] | several | - | nupX [b2161] | -
TR1100249 | Na+ [external] + Uridine [external] ⇌ Na+ [internal] + Uridine [internal] | several | - | nupC [b2393] | -
TR1000249 | H+ [internal] + Uridine [external] ⇌ Uridine [internal] + H+ [external] | several | - | nupC [b2393] | -
TR0000249 | Uridine [external] ⇌ Uridine [internal] | several | - | yfeN [b2408] | -
TR1000009 | Phosphate [external] + H+ [external] ⇌ H+ [internal] + Phosphate [internal] | several | - | yjbB [b4020] or pitA [b3493] or pitB [b2987] | -
TO1001757 | N-Acetylmuramate [external] + H+ [external] → H+ [internal] + N-Acetylmuramate [internal] | several | - | yihP [b3877] | -
TO3001840 | butanesulfonate [external] + ATP [internal] + H2O [internal] → H+ [internal] + butanesulfonate [internal] + ADP [internal] + Phosphate [internal] | several | - | ssuB [b0933] and ssuA [b0936] and ssuC [b0934] | -
TO3001839 | ATP [internal] + H2O [internal] + Sulfoacetate [external] → Sulfoacetate [internal] + H+ [internal] + ADP [internal] + Phosphate [internal] | several | - | ssuB [b0933] and ssuA [b0936] and ssuC [b0934] | -
TI0000349 | Sedoheptulose 1,7-bisphosphate [internal] → Sedoheptulose 1,7-bisphosphate [external] | several | - | ompF [b0929] | -
TR0000349 | Sedoheptulose 1,7-bisphosphate [internal] ⇌ Sedoheptulose 1,7-bisphosphate [external] | several | - | ompF [b0929] or phoE [b0241] or ompC [b2215] | -
TO3001833 | ATP [internal] + ethanesulfonate [external] + H2O [internal] → H+ [internal] + ADP [internal] + Phosphate [internal] + ethanesulfonate [internal] | several | - | ssuB [b0933] and ssuA [b0936] and ssuC [b0934] | -
TO3001832 | ATP [internal] + H2O [internal] + methanesulfonate [external] → H+ [internal] + methanesulfonate [internal] + Phosphate [internal] + ADP [internal] | several | - | ssuB [b0933] and ssuA [b0936] and ssuC [b0934] | -
TO3001831 | ATP [internal] + Isethionate [external] + H2O [internal] → H+ [internal] + ADP [internal] + Phosphate [internal] + Isethionate [internal] | several | - | ssuB [b0933] and ssuA [b0936] and ssuC [b0934] | -
TI0000333 | (E)-Cinnamate [internal] → (E)-Cinnamate [external] | several | - | ompF [b0929] | -
TR0000333 | (E)-Cinnamate [internal] ⇌ (E)-Cinnamate [external] | several | - | ompF [b0929] or phoE [b0241] or ompC [b2215] | -
TI0000334 | L-Lactaldehyde [internal] → L-Lactaldehyde [external] | several | - | ompF [b0929] | -
TR0000334 | L-Lactaldehyde [internal] ⇌ L-Lactaldehyde [external] | several | - | ompF [b0929] or phoE [b0241] or ompC [b2215] | -
TR1100277 | Na+ [external] + Deoxyguanosine [external] ⇌ Deoxyguanosine [internal] + Na+ [internal] | several | - | nupC [b2393] | -
TR1000277 | H+ [internal] + Deoxyguanosine [external] ⇌ Deoxyguanosine [internal] + H+ [external] | several | - | nupC [b2393] | -
TR0000277 | Deoxyguanosine [external] ⇌ Deoxyguanosine [internal] | several | - | yfeN [b2408] | -
TO1100277 | Na+ [external] + Deoxyguanosine [external] → Deoxyguanosine [internal] + Na+ [internal] | several | - | nupX [b2161] | -
TO1100276 | GLUM [external] + Na+ [external] → Na+ [internal] + GLUM [internal] | several | - | yihP [b3877] or yidK [b3679] | -
TO1000875 | H+ [external] + KDO [external] → H+ [internal] + KDO [internal] | several | - | ygbN [b2740] | -
TI0008288 | 2-phospho-4--cytidine5-diphospho-2-C-methyl-D-erythritol [internal] → 2-phospho-4--cytidine5-diphospho-2-C-methyl-D-erythritol [external] | several | - | ompF [b0929] | -
TR0008288 | 2-phospho-4--cytidine5-diphospho-2-C-methyl-D-erythritol [internal] ⇌ 2-phospho-4--cytidine5-diphospho-2-C-methyl-D-erythritol [external] | several | - | ompF [b0929] or phoE [b0241] or ompC [b2215] | -
TO1100280 | D-Galacturonate [external] + Na+ [external] → D-Galacturonate [internal] + Na+ [internal] | several | - | exuT [b3093] | -
TO1100654 | Na+ [external] + Deoxycytidine [external] → Na+ [internal] + Deoxycytidine [internal] | several | - | nupX [b2161] | -
TR1100654 | Na+ [external] + Deoxycytidine [external] ⇌ Na+ [internal] + Deoxycytidine [internal] | several | - | nupC [b2393] | -
TR1000654 | H+ [internal] + Deoxycytidine [external] ⇌ H+ [external] + Deoxycytidine [internal] | several | - | nupC [b2393] | -
TR0000654 | Deoxycytidine [external] ⇌ Deoxycytidine [internal] | several | - | yfeN [b2408] | -
TI6900002 | NADH [internal] + 5 H+ [internal] + Ubiquinone-8 [internal] → NAD [internal] + 4 H+ [external] + Ubiquinol-8 [internal] | several | - | (nuoH [b2282] and nuoG [b2283] and nuoF [b2284] and nuoE [b2285] and nuoJ [b2280] and nuoI [b2281] and nuoK [b2279] and nuoC [b2286] and nuoN [b2276] and nuoB [b2287] and nuoA [b2288] and nuoM [b2277] and nuoL [b2278]) or (hycG [b2719] and hycC [b2723] and hycB [b2724] and hycF [b2720] and hycE [b2721] and hycD [b2722] and fdhF [b4079]) or (hyfA [b2481] and hyfB [b2482] and hyfC [b2483] and hyfH [b2488] and hyfI [b2489] and hyfD [b2484] and hyfE [b2485] and hyfF [b2486] and hyfG [b2487]) | -
TO1900000 | Na+ [external] + H+ [external] → H+ [internal] + Na+ [internal] | several | - | narK [b1223] | -
TO1900008 | H+ [external] + K+ [external] → H+ [internal] + K+ [internal] | several | - | (trkH [b3849] and trkA [b3290]) or ydfJ [b1543] or trkG [b1363] | -
TO1900009 | Na+ [external] + K+ [external] → Na+ [internal] + K+ [internal] | several | - | ydfJ [b1543] | -
TI6900025 | 8 H+ [internal] + O2 [internal] + 2 Ubiquinol-8 [internal] → 2 H2O [internal] + 8 H+ [external] + 2 Ubiquinone-8 [internal] | several | - | (cyoD [b0429] and cyoC [b0430] and cyoA [b0432] and cyoB [b0431]) or cydX [b4515] | -

Subsystem: Transport